Biotin metabolism in Escherichia coli KTE216
Subsystem of AGORA2 Escherichia coli KTE216, a genome-scale metabolic model of Escherichia coli KTE216, version 2.01. It holds 19 reactions and 12 genes.

- L-alanine + H+ + Pimeloyl-CoA <-> 8-Amino-7-oxononanoate + CO2 + CoA in the cytosol. 8-amino-7-oxononanoate synthase (EC 2.3.1.47), no gene assigned. MetaNetX MNXR733.
- 8-Amino-7-oxononanoate + S-Adenosyl-L-methionine <-> S-Adenosyl-4-methylthio-2-oxobutanoate + 7,8-Diaminononanoate in the cytosol. adenosylmethionine-8-amino-7-oxononanoate transaminase (EC 2.6.1.62), encoded by 1181762.3.1147.peg. MetaNetX MNXR700.
- ATP + CO2 + 7,8-Diaminononanoate -> ADP + Dethiobiotin + 3 H+ + phosphate in the cytosol. dethiobiotin synthase (EC 6.3.3.3), encoded by 1181762.3.1151.peg or 1181762.3.2141.peg. MetaNetX MNXR1455.
- S-Adenosyl-L-methionine + Dethiobiotin + Sulfur -> Biotin + 5-Deoxyadenosine + H+ + L-methionine in the cytosol. Biotin synthase (EC 2.8.1.6), encoded by 1181762.3.1148.peg. MetaNetX MNXR81823.
- Biotin amide + H2O <-> Biotin + Ammonium in the cytosol. Biotin-amide amidohydrolase, encoded by A177_RS20870 or WP_001296627.1.
- d-biotin d-sulfoxide + H+ + NADH -> Biotin + H2O + NAD+ in the cytosol. Biotin sulfoxide reductase (EC 1.-.-.-), encoded by A177_RS23030. MetaNetX MNXR26767.
- d-biotin d-sulfoxide + H+ + NADPH -> Biotin + H2O + NADP+ in the cytosol. Biotin sulfoxide reductase (EC 1.-.-.-), encoded by A177_RS23030. MetaNetX MNXR26768.
- Holocarboxylase (biotin covalent bound to Lys residue of apoC) + ATP + Bicarbonate -> ADP + Carboxybiotin-carboxyl-carrier protein + H+ + phosphate in the cytosol. biotin-carboxyl-carrier-protein:carbon-dioxide ligase (ADP-forming), encoded by (A177_RS00120 and A177_RS20775 and unknown gene and A177_RS00125) or WP_000815584.1.
- Biocytin + H2O -> Biotin + L-lysine in the cytosol. Biotinidase (Biotin) (EC 3.5.1.12), encoded by A177_RS20870 or WP_001296627.1. MetaNetX MNXR96331.
- S-Adenosyl-L-methionine + Malonyl-CoA -> S-Adenosyl-L-homocysteine + Malonyl-CoA methyl ester in the cytosol. Malonyl-CoA methyltransferase BioC (EC 2.1.1.197), no gene assigned.
- H+ + Malonyl-[acyl-carrier protein] + Malonyl-CoA methyl ester -> 3-ketoglutaryl-ACP methyl ester + CO2 + CoA in the cytosol. Malonyl-CoA condensation catalyzed by FabH, no gene assigned.
- 3-ketoglutaryl-ACP methyl ester + H+ + NADPH -> 3-hydroxyglutaryl-ACP methyl ester + NADP+ in the cytosol. 3-ketoacyl-ACP-reductase (FabG), no gene assigned.
- 3-hydroxyglutaryl-ACP methyl ester -> Enoylglutaryl-ACP methyl ester + H2O in the cytosol. 3-hydroxyacyl-ACP-dehydratase (FabZ), no gene assigned.
- Enoylglutaryl-ACP methyl ester + H+ + NADPH -> Glutaryl-ACP methyl ester + NADP+ in the cytosol. Enoyl-ACP-reductase (FabI), no gene assigned.
- Glutaryl-ACP methyl ester + H+ + Malonyl-[acyl-carrier protein] -> 3-ketopimeloyl-ACP methyl ester + acyl carrier protein + CO2 in the cytosol. Glutaryl-ACP condensation catalyzed by FabB or FabF, no gene assigned.
- 3-ketopimeloyl-ACP methyl ester + H+ + NADPH -> 3-hydroxypimeloyl-ACP methyl ester + NADP+ in the cytosol. 3-ketoacyl-ACP-reductase (FabG), no gene assigned.
- 3-hydroxypimeloyl-ACP methyl ester -> Enoylpimeloyl-ACP methyl ester + H2O in the cytosol. 3-hydroxyacyl-ACP-dehydratase (FabZ), no gene assigned.
- Enoylpimeloyl-ACP methyl ester + H+ + NADPH -> NADP+ + Pimeloyl-ACP methyl ester in the cytosol. Enoyl-ACP-reductase (FabI), no gene assigned.
- H2O + Pimeloyl-ACP methyl ester -> H+ + methanol + Pimeloyl-ACP in the cytosol. Cleavage of ester from pimeloyl-ACP methyl ester (BioH) (EC 3.1.1.85), encoded by 1181762.3.4260_4.peg.